Nucleotide sugar metabolism in Escherichia coli FDA517
Subsystem of AGORA2 Escherichia coli FDA517, a genome-scale metabolic model of Escherichia coli FDA517, version 2.01. It holds 6 reactions and 10 genes.

reaction | equation | compartment | EC | gene rule | PMID
GTP:alpha-D-glucose-1-phosphate guanylyltransferase | D-Glucose 1-phosphate + GTP + proton -> GDP-glucose + Diphosphate | cytosol | - | ECFDA517_RS06695 or WP_000011613.1 | -
CDP-3,6-dideoxy-D-glucose 2-epimerase | CDP-3,6-dideoxy-D-glucose <-> CDP-3,6-dideoxy-D-mannose | cytosol | - | ECFDA517_RS26300 | -
ADP:glucose-1-phosphate adenylyltransferase | ADP + D-Glucose 1-phosphate + proton <-> ADP alpha-D-glucoside(2-) + hydrogenphosphate | cytosol | - | WP_001090366.1 | -
Glucose-1-Phosphate Thymidylyltransferase | dTTP + D-Glucose 1-phosphate + proton -> dTDP-glucose(2-) + Diphosphate | cytosol | 2.7.7.24 | ECFDA517_RS26315 or WP_000676061.1 | -
DTDPglucose 4, 6-Dehydratase | dTDP-glucose(2-) -> dTDP-4-dehydro-6-deoxy-alpha-D-glucose(2-) + Water | cytosol | 4.2.1.46 | ECFDA517_RS26310 or WP_001226597.1 | -
ATP:D-ribose-5-phosphate 1-phosphotransferase | ATP + alpha-D-Ribose 5-phosphate <-> ADP + proton + D-Ribose 1,5-bisphosphate | cytosol | - | ECFDA517_RS10320 or WP_000068079.1 | -